Phenylpropanoid biosynthesis in Escherichia coli DEC3F
Subsystem of AGORA2 Escherichia coli DEC3F, a genome-scale metabolic model of Escherichia coli DEC3F, version 2.01. It holds 4 reactions and 2 genes.

reaction | equation | compartment | EC | gene rule | PMID
CALDHOR: Coniferyl aldehyde:NADP oxidoreductase | Coniferaldehyde + H2O + NADP+ <=> Ferulate + 2 H+ + NADPH | cytosol | - | BC72_RS16145 or WP_001299679.1 | -
CALDOR: Coniferyl aldehyde:NAD oxidoreductase | Coniferaldehyde + H2O + NAD+ <=> Ferulate + 2 H+ + NADH | cytosol | - | WP_001299679.1 or BC72_RS16145 | -
SALDOR: sinapoyl aldehyde:NADP oxidoreductase | H2O + NADP+ + Sinapaldehyde <=> 2 H+ + NADPH + Sinapate | cytosol | - | BC72_RS16145 or WP_001299679.1 | -
SPLALDOR: sinapoyl aldehyde:NAD oxidoreductase | H2O + NAD+ + Sinapaldehyde <=> 2 H+ + NADH + Sinapate | cytosol | - | BC72_RS16145 or WP_001299679.1 | -